One subsystem of BV (cumbof/muODE), a genome-scale metabolic model of an organism or community that the file does not name: 6 reactions and 3 genes.

1. S-(5-deoxy-D-ribos-5-yl)-L-homocysteine homocysteine-lyase, EC 4.4.1.21
   H2O + S-Ribosylhomocysteine <-> Homocysteine + D-Ribose  (cytosol)
   Genes: CP000139_1_905

2. 5-Methyltetrahydropteroyltri-L-glutamate:L-homocysteine S-methyltransferase, EC 2.1.1.14
   Homocysteine + 5-Methyltetrahydropteroyltri-L-glutamate -> L-Methionine + Tetrahydropteroyltri-L-glutamate  (cytosol)
   KEGG R04405; MetaNetX MNXR101555

3. ATP:L-methionine S-adenosyltransferase, EC 2.5.1.6
   H2O + ATP + L-Methionine -> H+ + Phosphate + PPi + S-Adenosyl-L-methionine  (cytosol)
   Genes: CP000139_1_1205
   KEGG R00177; MetaNetX MNXR101407

4. 5-methyltetrahydropteroyltri-L-glutamate:L-selenohomocysteine Se-methyltransferase, EC 2.1.1.13
   5-Methyltetrahydropteroyltri-L-glutamate + Selenohomocysteine <-> Tetrahydropteroyltri-L-glutamate + Selenomethionine  (cytosol)
   Genes: CP000139_1_2554

5. ATP:L-selenomethione S-adenosyltransferase, EC 2.5.1.6
   H2O + ATP + Selenomethionine -> H+ + Phosphate + PPi + Se-Adenosylselenomethionine  (cytosol)
   Genes: CP000139_1_1205
   KEGG R04771; MetaNetX MNXR104321

6. S-ribosylhomocysteine lyase, EC 4.4.1.21
   S-Ribosylhomocysteine <-> Homocysteine + 4-5-dihydroxy-2-3-pentanedione  (cytosol)
   Genes: CP000139_1_905
   KEGG R01291; MetaNetX MNXR104026

Subsystem: PWY-6151-GS